39491.0 (lanl/friendlyNets): Methane metabolism
Organism: Agathobacter rectalis
4 reactions and 5 genes.
The model file names no subsystems; reactions are grouped by the subsystem or pathway that their identifiers have in BiGG, VMH, KEGG or MetaCyc, so a group may be only a fragment of its pathway.

reaction | equation | compartment | EC | gene rule | PMID
rxn04791_c0: S-(hydroxymethyl)glutathione synthase | GSH + Formaldehyde ⇌ S-(Hydroxymethyl)glutathione | cytosol | 4.4.1.22 | - | -
rxn00545_c0: ATP:D-fructose-6-phosphate 1-phosphotransferase | D-fructose-6-phosphate + ATP → D-fructose-1,6-bisphosphate + ADP + H+ | cytosol | 2.7.1.11 | UTB42009.1 or UTB42478.1 | -
rxn00549_c0: D-Fructose-1,6-bisphosphate 1-phosphohydrolase | H2O + D-fructose-1,6-bisphosphate → Phosphate + D-fructose-6-phosphate | cytosol | 3.1.3.11 | UTB42106.1 or UTB44012.1 | -
rxn00786_c0: D-fructose-1,6-bisphosphate D-glyceraldehyde-3-phosphate-lyase (glycerone-phosphate-forming) | D-fructose-1,6-bisphosphate ⇌ Glycerone-phosphate + Glyceraldehyde3-phosphate | cytosol | 4.1.2.13 | UTB42188.1 | -

Genes: UTB42009.1, UTB42478.1, UTB42106.1, UTB44012.1, UTB42188.1